Path2Models BMID000000141107: Starch and sucrose metabolism
Organism: Lactobacillus johnsonii (strain FI9785)
14 reactions and 20 genes.
The model assigns no subsystems; reactions are grouped by the KEGG pathway of their KEGG reaction, so a group may be only a fragment of its pathway. Arrows are two-way because the pipeline did not curate directions.

reaction | equation | compartment | EC | gene rule | PMID
MNXR35757_i: alpha-D-Glucose 6-phosphate ketol-isomerase | beta-D-fructofuranose 6-phosphate(2-) <-> alpha-D-glucose 6-phosphate(2-) | intracellular | 5.3.1.9 | FI9785_1286 | -
MNXR34277_i: alpha-D-Glucose 1-phosphate 1,6-phosphomutase | alpha-D-glucose 6-phosphate(2-) <-> alpha-D-glucose 1-phosphate(2-) | intracellular | 5.4.2.10, 5.4.2.2, 5.4.2.5, 5.4.2.6, 5.4.2.8 | FI9785_1346 or MetaCyc_GJ95_1279_MONOMER | -
MNXR37123_i: UTP:alpha-D-glucose-1-phosphate uridylyltransferase | H(+) + diphosphate(3-) + UDP-D-glucose(2-) <-> H(+) + UTP (3-) + alpha-D-glucose 1-phosphate(2-) | intracellular | 2.7.7.9 | FI9785_672 or MetaCyc_GJ95_613_MONOMER | -
MNXR57585_i: Sucrose 6-phosphate fructohydrolase | H2O + Sucrose 6-phosphate <-> beta-D-fructofuranose + alpha-D-glucose 6-phosphate(2-) | intracellular | 3.2.1.26, 3.2.1.- | FI9785_1708 | -
MNXR35952_i: ATP:D-fructose 6-phosphotransferase | H(+) + ADP + beta-D-fructofuranose 6-phosphate(2-) <-> beta-D-fructofuranose + ATP | intracellular | 2.7.1.1, 2.7.1.4 | FI9785_76 or MetaCyc_GJ95_13_MONOMER | -
MNXR11052_i: sucrose alpha-glucohydrolase | sucrose + H2O <-> beta-D-fructofuranose + alpha-D-glucose | intracellular | 3.2.1.20, 3.2.1.21, 3.2.1.22, 3.2.1.26, 3.2.1.48 | FI9785_1656 or FI9785_287 or FI9785_1708 or MetaCyc_GJ95_1673_MONOMER | -
MNXR14508_i: maltose glucohydrolase | maltose + H2O <-> 2 alpha-D-glucose | intracellular | 3.2.1.20 | FI9785_1656 or FI9785_287 | -
MNXR14893_i: 1,4-alpha-D-Glucan glucohydrolase | starch + H2O <-> starch + alpha-D-glucose | intracellular | 3.2.1.10, 3.2.1.3 | FI9785_582 | -
MNXR58100_i: Isomaltose 6-alpha-D-glucanohydrolase | H2O + isomaltose <-> D-glucopyranose + alpha-D-glucose | intracellular | 3.2.1.10, 3.2.1.21 | FI9785_582 or MetaCyc_GJ95_225_MONOMER or MetaCyc_GJ95_524_MONOMER | -
MNXR14845_i: Maltose:phosphate 1-beta-D-glucosyltransferase | maltose + phosphate <-> D-glucopyranose + beta-D-glucose 1-phosphate(2-) | intracellular | 2.4.1.8 | FI9785_289 | -
MNXR6562_i: beta-D-Glucose 1-phosphate 1,6-phosphomutase | beta-D-glucose 1-phosphate(2-) <-> beta-D-glucose 6-phosphate(2-) | intracellular | 5.4.2.6 | FI9785_290 or MetaCyc_GJ95_228_MONOMER | -
MNXR36154_i: Sucrose:2,1-beta-D-fructan 1-beta-D-fructosyltransferase | sucrose + Levan <-> D-glucopyranose + Levan | intracellular | 2.4.1.10 | FI9785_1296 | -
MNXR59801_i: 1,4-alpha-D-Glucan:1,4-alpha-D-glucan 4-alpha-D-glycosyltransferase | maltose <-> D-glucopyranose + linear maltodextrin | intracellular | 2.4.1.25 | FI9785_1656 or FI9785_287 | -
MNXR59190_i: protein-Npi-phospho-L-histidine:sugar phosphotransferase | 2 H(+) + Sucrose 6-phosphate + Protein histidine <-> sucrose + Protein N(pi)-phospho-L-histidine | intracellular | 2.7.1.69 | FI9785_1707 or FI9785_581 | -